Pathway: Vitamin B6 metabolism - Azoarcus olearius DQS-4
KEGG pathway aoa00750
Organism: Azoarcus olearius DQS-4 (Prokaryotes > Bacteria > Betaproteobacteria > Azoarcus)
Projected from a reference pathway through KEGG orthologs, so not all of it need apply to this organism.
Class: Metabolism > Metabolism of cofactors and vitamins

[Pyridoxal phosphate biosynthesis, erythrose-4P => pyridoxal-P (module M00124, partly present)]
(1) D-Erythrose 4-phosphate <=> 4-Phospho-D-erythronate. D-Erythrose 4-phosphate + NAD+ + H2O <=> 4-Phospho-D-erythronate + NADH + H+ (R01825, EC 1.2.1.72). Catalysed by D-erythrose 4-phosphate dehydrogenase: dqs_2562.
(2) 4-Phospho-D-erythronate <=> 2-Oxo-3-hydroxy-4-phosphobutanoate. Reaction R04210. No gene is listed for this step.
(3) 2-Oxo-3-hydroxy-4-phosphobutanoate <=> O-Phospho-4-hydroxy-L-threonine. O-Phospho-4-hydroxy-L-threonine + 2-Oxoglutarate <=> 2-Oxo-3-hydroxy-4-phosphobutanoate + L-Glutamate (R05085, EC 2.6.1.52). Catalysed by phosphoserine aminotransferase: dqs_1175.
(4) O-Phospho-4-hydroxy-L-threonine => 2-Amino-3-oxo-4-phosphonooxybutyrate. O-Phospho-4-hydroxy-L-threonine + NAD+ <=> 2-Amino-3-oxo-4-phosphonooxybutyrate + NADH + H+ (R05681, EC 1.1.1.262). Catalysed by 4-hydroxythreonine-4-phosphate dehydrogenase: dqs_3025.
(5) 2-Amino-3-oxo-4-phosphonooxybutyrate => 3-Amino-2-oxopropyl phosphate. 2-Amino-3-oxo-4-phosphonooxybutyrate <=> 3-Amino-2-oxopropyl phosphate + CO2 (R07406, EC 1.1.1.262). Catalysed by 4-hydroxythreonine-4-phosphate dehydrogenase: dqs_3025.
(6) 3-Amino-2-oxopropyl phosphate => Pyridoxine phosphate. 3-Amino-2-oxopropyl phosphate + 1-Deoxy-D-xylulose 5-phosphate <=> Pyridoxine phosphate + Orthophosphate + 2 H2O (R05838, EC 2.6.99.2). Catalysed by pyridoxine 5-phosphate synthase: dqs_1770.
(7) Pyridoxine phosphate => Pyridoxal phosphate. Reaction R00278. No gene is listed for this step.

[Further reactions]
O-Phospho-4-hydroxy-L-threonine => 4-Hydroxy-L-threonine. O-Phospho-4-hydroxy-L-threonine + H2O <=> 4-Hydroxy-L-threonine + Orthophosphate (R05086, EC 4.2.3.1). Catalysed by threonine synthase: dqs_2209.
